One subsystem of Gut microbiome atlas model msp_0103, a genome-scale metabolic model of [Clostridium] innocuum (metagenomic species pangenome msp_0103): 12 reactions.
The model file names no subsystems; reactions are grouped by the subsystem or pathway that their identifiers have in BiGG, VMH, KEGG or MetaCyc, so a group may be only a fragment of its pathway.

reaction | equation | compartment | EC | gene rule | PMID
rxn00735 | NADH + CO2 + 2-Oxobutyrate ⇌ NAD + D-erythro-3-Methylmalate | cytosol | 1.1.1.85 | - | -
rxn02751 | H2O + Citraconate ⇌ D-erythro-3-Methylmalate | cytosol | - | - | -
3-Carboxy-3-hydroxy-4-methylpentanoate 3-methyl-2-oxobutanoate-lyase | H2O + Acetyl-CoA + 3-Methyl-2-oxobutanoate → CoA + H+ + 2-Isopropylmalate | cytosol | 2.3.3.13, 4.1.3.12 | - | -
2-Isopropylmalate hydro-lyase | 2-Isopropylmalate ⇌ H2O + 2-Isopropylmaleate | cytosol | 4.2.1.33 | - | -
3-Isopropylmalate hydro-lyase | 3-Isopropylmalate ⇌ H2O + 2-Isopropylmaleate | cytosol | 4.2.1.33 | - | -
(R)-2-Methylmalate hydro-lyase | D-Citramalate ⇌ H2O + Citraconate | cytosol | 4.2.1.35 | - | -
3-Isopropylmalate:NAD+ oxidoreductase | NAD + 3-Isopropylmalate ⇌ NADH + H+ + 2-isopropyl-3-oxosuccinate | cytosol | 1.1.1.85 | - | -
(R)-2,3-Dihydroxy-3-methylbutanoate:NADP+ oxidoreductase | NADPH + H+ + 2-Oxo-3-hydroxyisovalerate → NADP + 2,3-Dihydroxy-isovalerate | cytosol | 1.1.1.86 | - | -
2-aceto-2-hydroxybutanoate synthase | Pyruvate + H+ + 2-Oxobutyrate → CO2 + 2-Aceto-2-hydroxybutanoate | cytosol | 4.1.3.18 | - | -
(S)-2-Aceto-2-hydroxybutanoate:NADP+ oxidoreductase (isomerizing) | 2-Aceto-2-hydroxybutanoate ⇌ (R)-3-Hydroxy-3-methyl-2-oxopentanoate | cytosol | 1.1.1.86, 5.4.99.3 | - | -
(R)-2,3-Dihydroxy-3-methylpentanoate:NADP+ oxidoreductase | NADPH + H+ + (R)-3-Hydroxy-3-methyl-2-oxopentanoate → NADP + 2,3-Dihydroxy-3-methylvalerate | cytosol | 1.1.1.86 | - | -
(R)-2,3-Dihydroxy-3-methylpentanoate hydro-lyase | 2,3-Dihydroxy-3-methylvalerate → H2O + 3MOP | cytosol | 4.2.1.9 | - | -

Subsystem: Valine, leucine and isoleucine biosynthesis